A KEGG organism pathway
Organism: Pseudomonas sp. MRSN12121 (Prokaryotes > Bacteria > other Gammaproteobacteria > Pseudomonas)
Derived from the reference map by orthology, which does not show that the pathway is active here.

Reaction sequence 1
Step 1: Phosphoenolpyruvate + D-Erythrose 4-phosphate => 2-Dehydro-3-deoxy-D-arabino-heptonate 7-phosphate. Phosphoenolpyruvate + D-Erythrose 4-phosphate + H2O <=> 2-Dehydro-3-deoxy-D-arabino-heptonate 7-phosphate + Orthophosphate (R01826, EC 2.5.1.54). Catalysed by 3-deoxy-7-phosphoheptulonate synthase: TO66_19045, TO66_22290, TO66_22385.
Step 2: 2-Dehydro-3-deoxy-D-arabino-heptonate 7-phosphate => 3-Dehydroquinate. 2-Dehydro-3-deoxy-D-arabino-heptonate 7-phosphate <=> 3-Dehydroquinate + Orthophosphate (R03083, EC 4.2.3.4). Catalysed by 3-dehydroquinate synthase: TO66_02200.
Step 3: 3-Dehydroquinate <=> 3-Dehydroshikimate. 3-Dehydroquinate <=> 3-Dehydroshikimate + H2O (R03084, EC 4.2.1.10). Catalysed by 3-dehydroquinate dehydratase II: TO66_03215, TO66_27295.
Step 4: 3-Dehydroshikimate <=> Shikimate. Shikimate + NADP+ <=> 3-Dehydroshikimate + NADPH + H+ (R02413, EC 1.1.1.25). Catalysed by shikimate dehydrogenase: aroE (TO66_00135), TO66_20695.
Step 5: Shikimate => Shikimate 3-phosphate. ATP + Shikimate <=> ADP + Shikimate 3-phosphate (R02412, EC 2.7.1.71). Catalysed by shikimate kinase: TO66_02195.
Step 6: Shikimate 3-phosphate <=> 5-O-(1-Carboxyvinyl)-3-phosphoshikimate. Phosphoenolpyruvate + Shikimate 3-phosphate <=> Orthophosphate + 5-O-(1-Carboxyvinyl)-3-phosphoshikimate (R03460, EC 2.5.1.19). Catalysed by cyclohexadieny/prephenate dehydrogenase / 3-phosphoshikimate 1-carboxyvinyltransferase: TO66_22580.
Step 7: 5-O-(1-Carboxyvinyl)-3-phosphoshikimate => Chorismate. 5-O-(1-Carboxyvinyl)-3-phosphoshikimate <=> Chorismate + Orthophosphate (R01714, EC 4.2.3.5). Catalysed by chorismate synthase: TO66_22770.

Reaction sequence 2
Step 1: Chorismate => Anthranilate. Chorismate + Ammonia <=> Anthranilate + Pyruvate + H2O (R00985, EC 4.1.3.27). Catalysed by anthranilate synthase component I: TO66_28365; anthranilate synthase component II: TO66_28355. Alternatively: Chorismate + L-Glutamine <=> Anthranilate + Pyruvate + L-Glutamate (R00986, EC 4.1.3.27). Catalysed by anthranilate synthase component I: TO66_28365; anthranilate synthase component II: TO66_28355.
Step 2: Anthranilate <=> N-(5-Phospho-D-ribosyl)anthranilate. N-(5-Phospho-D-ribosyl)anthranilate + Diphosphate <=> Anthranilate + 5-Phospho-alpha-D-ribose 1-diphosphate (R01073, EC 2.4.2.18). Catalysed by anthranilate phosphoribosyltransferase: trpD (TO66_28350).
Step 3: N-(5-Phospho-D-ribosyl)anthranilate <=> 1-(2-Carboxyphenylamino)-1-deoxy-D-ribulose 5-phosphate (R03509, EC 5.3.1.24). Catalysed by phosphoribosylanthranilate isomerase: TO66_10540.
Step 4: 1-(2-Carboxyphenylamino)-1-deoxy-D-ribulose 5-phosphate <=> Indoleglycerol phosphate. 1-(2-Carboxyphenylamino)-1-deoxy-D-ribulose 5-phosphate <=> Indoleglycerol phosphate + CO2 + H2O (R03508, EC 4.1.1.48). Catalysed by indole-3-glycerol phosphate synthase: trpC (TO66_28345).
Step 5: Indoleglycerol phosphate <=> L-Tryptophan. L-Serine + Indoleglycerol phosphate <=> L-Tryptophan + D-Glyceraldehyde 3-phosphate + H2O (R02722, EC 4.2.1.20). Catalysed by tryptophan synthase alpha chain: trpA (TO66_00175); tryptophan synthase beta chain: TO66_00180.

Reaction sequence 3
Step 1: Chorismate <=> Prephenate (R01715, EC 5.4.99.5). Catalysed by chorismate mutase: TO66_01875; chorismate mutase / prephenate dehydratase: TO66_22590.
Step 2: Prephenate => Phenylpyruvate. Prephenate <=> Phenylpyruvate + H2O + CO2 (R01373, EC 4.2.1.51, 4.2.1.91). Catalysed by cyclohexadienyl dehydratase: TO66_07360; chorismate mutase / prephenate dehydratase: TO66_22590.
Step 3: Phenylpyruvate <=> L-Phenylalanine. L-Phenylalanine + 2-Oxoglutarate <=> Phenylpyruvate + L-Glutamate (R00694, EC 2.6.1.1, 2.6.1.57, 2.6.1.9). Catalysed by aspartate aminotransferase: TO66_07960; histidinol-phosphate aminotransferase: TO66_04780, TO66_22585; aromatic-amino-acid transaminase: TO66_10405.

Reaction sequence 4
Step 1: Chorismate <=> Prephenate. Reaction R01715 (TO66_01875, TO66_22590), as in step 1 of reaction sequence 3.
Step 2: Prephenate => L-Arogenate. Oxaloacetate + L-Arogenate <=> L-Aspartate + Prephenate (R01731, EC 2.6.1.57). Catalysed by aromatic-amino-acid transaminase: TO66_10405.
Step 3: L-Arogenate => L-Tyrosine. L-Arogenate + NAD+ <=> L-Tyrosine + CO2 + NADH + H+ (R00732, EC 1.3.1.43). Catalysed by cyclohexadieny/prephenate dehydrogenase / 3-phosphoshikimate 1-carboxyvinyltransferase: TO66_22580.

Reaction sequence 5
Step 1: Chorismate <=> Prephenate. Reaction R01715 (TO66_01875, TO66_22590), as in step 1 of reaction sequence 3.
Step 2: Prephenate <=> 3-(4-Hydroxyphenyl)pyruvate. Prephenate + NAD+ <=> 3-(4-Hydroxyphenyl)pyruvate + CO2 + NADH + H+ (R01728, EC 1.3.1.12). Catalysed by cyclohexadieny/prephenate dehydrogenase / 3-phosphoshikimate 1-carboxyvinyltransferase: TO66_22580.
Step 3: 3-(4-Hydroxyphenyl)pyruvate <=> L-Tyrosine. L-Tyrosine + 2-Oxoglutarate <=> 3-(4-Hydroxyphenyl)pyruvate + L-Glutamate (R00734, EC 2.6.1.1, 2.6.1.57, 2.6.1.9). Catalysed by aspartate aminotransferase: TO66_07960; histidinol-phosphate aminotransferase: TO66_04780, TO66_22585; aromatic-amino-acid transaminase: TO66_10405.

Further reactions
- L-Arogenate => L-Phenylalanine. L-Arogenate <=> L-Phenylalanine + H2O + CO2 (R00691, EC 4.2.1.51, 4.2.1.91). Catalysed by cyclohexadienyl dehydratase: TO66_07360; chorismate mutase / prephenate dehydratase: TO66_22590.
- 3-Dehydroshikimate => 3,4-Dihydroxybenzoate. 3-Dehydroshikimate <=> 3,4-Dihydroxybenzoate + H2O (R01627, EC 4.2.1.118). Catalysed by 3-dehydroshikimate dehydratase: TO66_27320.
- Shikimate <=> 3-Dehydroshikimate. Shikimate + PQQ <=> 3-Dehydroshikimate + PQQH2 (R02415, EC 1.1.5.8). Catalysed by quinate dehydrogenase (quinone): TO66_28735.
- Shikimate <=> 3-Dehydroshikimate. Shikimate + NAD+ <=> 3-Dehydroshikimate + NADH + H+ (R06847, EC 1.1.1.24). Catalysed by quinate/shikimate dehydrogenase (NAD+): TO66_27300.
- Indoleglycerol phosphate <=> Indole. Indoleglycerol phosphate <=> Indole + D-Glyceraldehyde 3-phosphate (R02340, EC 4.2.1.20). Catalysed by tryptophan synthase alpha chain: trpA; tryptophan synthase beta chain: TO66_00180.
- Indole => L-Tryptophan. L-Serine + Indole <=> L-Tryptophan + H2O (R00674, EC 4.2.1.20). Catalysed by tryptophan synthase alpha chain: trpA; tryptophan synthase beta chain: TO66_00180.
- L-Phenylalanine => L-Tyrosine. Tetrahydrobiopterin + L-Phenylalanine + Oxygen <=> Dihydrobiopterin + L-Tyrosine + H2O (R01795, EC 1.14.16.1). Catalysed by phenylalanine-4-hydroxylase: phhA (TO66_07970).
- Quinate <=> 3-Dehydroquinate. Quinate + NAD+ <=> 3-Dehydroquinate + NADH + H+ (R01872, EC 1.1.1.24). Catalysed by quinate/shikimate dehydrogenase (NAD+): TO66_27300.
- Quinate <=> 3-Dehydroquinate. Quinate + PQQ <=> PQQH2 + 3-Dehydroquinate (R01873, EC 1.1.5.8). Catalysed by quinate dehydrogenase (quinone): TO66_28735.

The pathway described above: Phenylalanine, tyrosine and tryptophan biosynthesis - Pseudomonas sp. MRSN12121
KEGG pathway psem00400
Class: Metabolism > Amino acid metabolism

Modules complete in this genome
- Shikimate pathway, phosphoenolpyruvate + erythrose-4P => chorismate (M00022)
- Tryptophan biosynthesis, chorismate => tryptophan (M00023)
- Phenylalanine biosynthesis, chorismate => phenylpyruvate => phenylalanine (M00024)
- Tyrosine biosynthesis, chorismate => arogenate => tyrosine (M00040)
